One subsystem of Streptococcus_pneumoniae_R6_SEED_model (yw595/SEED), a genome-scale metabolic model of Streptococcus pneumoniae R6: 5 reactions and 6 genes.

- Glyceraldehyde3-phosphate + Sedoheptulose7-phosphate ⇌ D-fructose-6-phosphate + D-Erythrose4-phosphate in the cytosol. Sedoheptulose-7-phosphate:D-glyceraldehyde-3-phosphate (EC 2.2.1.2), encoded by peg.233.
- D-fructose-6-phosphate + Glyceraldehyde3-phosphate ⇌ D-Xylulose5-phosphate + D-Erythrose4-phosphate in the cytosol. D-Fructose 6-phosphate:D-glyceraldehyde-3-phosphate glycolaldehyde (EC 2.2.1.1), encoded by (peg.1839) or (peg.1933 and peg.1934).
- D-Ribulose5-phosphate ⇌ D-Xylulose5-phosphate in the cytosol. D-Ribulose-5-phosphate 3-epimerase (EC 5.1.3.1), encoded by peg.1795.
- Glyceraldehyde3-phosphate + Sedoheptulose7-phosphate ⇌ ribose-5-phosphate + D-Xylulose5-phosphate in the cytosol. Sedoheptulose-7-phosphate:D-glyceraldehyde-3-phosphate (EC 2.2.1.1), encoded by (peg.1839) or (peg.1933 and peg.1934).
- NADP + beta-D-Glucose 6-phosphate ⇌ NADPH + H+ + 6-phospho-D-glucono-1-5-lactone in the cytosol. beta-D-Glucose-6-phosphate:NADP+ 1-oxoreductase (EC 1.1.1.49), encoded by peg.1121.

Subsystem: Pentose phosphate pathway